One subsystem of Path2Models BMID000000141001, a genome-scale metabolic model of Maribacter sp. (strain HTCC2170 / KCCM 42371): 2 reactions and 4 genes.
The model assigns no subsystems; reactions are grouped by the KEGG pathway of their KEGG reaction, so a group may be only a fragment of its pathway. Arrows are two-way because the pipeline did not curate directions.

reaction | equation | compartment | EC | gene rule | PMID
D-alanine:D-alanine ligase (ADP-forming) | H(+) + D-alanyl-D-alanine + ADP + phosphate <=> 2 D-alanine zwitterion + ATP | intracellular | 6.3.2.4 | FB2170_16361 or MetaCyc_GH3X_51_MONOMER | -
alanine racemase | D-alanine zwitterion <=> L-alanine zwitterion | intracellular | 5.1.1.1 | FB2170_06335 or MetaCyc_GH3X_1531_MONOMER | -

Genes: FB2170_16361, MetaCyc_GH3X_51_MONOMER, FB2170_06335, MetaCyc_GH3X_1531_MONOMER

Subsystem: D-Alanine metabolism